Generated from BioCyc Pathway/Genome Database (bernardnguyen/RetSynth): Reactions with no subsystem (part 4 of 43)
Organism: an organism or community that the file does not name
8972 reactions and 2146 genes.

648. 1-dodecanol-O-arachinoyltransferase, EC 2.3.1.75
   icosanoyl-CoA + 1-dodecanol <=> arachidoyl dodecanoate + coenzyme A  (CCO-CYTOSOL)
   Genes: (ACIAD0832) or (G-10602)

649. ALCOHOL-OXIDASE-RXN-CPD-7867/OXYGEN-MOLECULE//HYDROGEN-PEROXIDE/CPD-7880.53., EC 1.1.3.13
   1-dodecanol + oxygen => hydrogen peroxide + dodecanal  (CCO-CYTOSOL)
   Genes: G-10011

650. RXN-17674-CPD-19092/2-KETOGLUTARATE/OXYGEN-MOLECULE//CPD-371/SUC/CARBON-DIOXIDE/SULFATE/PROTON.85.
   2-ethylhexyl sulfate + 2-oxoglutarate + oxygen <=> 1-octanal + succinate + CO2 + sulfate + H+  (CCO-CYTOSOL)
   Genes: Rv3406

651. 1-Octanol:NAD+ oxidoreductase, EC 1.1.1.73
   NAD+ + 1-octanol <=> H+ + NADH + 1-octanal  (CCO-CYTOSOL)
   Genes: (Rv0162c) or (YOL086C) or (YMR303C) or (YMR083W) or (YGL256W) or (cg3107) or (b1478) or (b1241)

652. succinate:fumarate antiporter (periplasm)
   succinate [CCO-CYTOSOL] + fumarate [CCO-PERI-BAC] => fumarate [CCO-CYTOSOL] + succinate [CCO-PERI-BAC]
   Genes: (b4123) or (b4138) or (b0621)

653. maleylpyruvate hydrolase, EC 3.7.1.-
   3-maleylpyruvate + H2O <=> fumarate + pyruvate + H+  (CCO-CYTOSOL)

654. Carboxymethyloxysuccinate glycolate-lyase, EC 4.2.99.12
   carboxymethyloxysuccinate <=> fumarate + glycolate  (CCO-CYTOSOL)

655. L-aspartate oxidase, EC 1.5.99.-
   L-aspartate + fumarate => H+ + 2-iminosuccinate + succinate  (CCO-CYTOSOL)
   Genes: b2574

656. succinate transport via proton symport (2 H) (periplasm)
   2 H+ [CCO-PERI-BAC] + succinate [CCO-PERI-BAC] <=> 2 H+ [CCO-CYTOSOL] + succinate [CCO-CYTOSOL]
   Genes: (b0010) or (b3528)

657. 2.8.3.13-RXN
   3-hydroxy-3-methylglutarate + succinyl-CoA <=> (S)-3-hydroxy-3-methylglutaryl-CoA + succinate  (CCO-CYTOSOL)

658. RXN-14935, EC 2.8.3.20
   succinyl-CoA + (R)-malate <=> succinate + (R)-malyl-CoA  (CCO-CYTOSOL)

659. Succintate transport via proton symport (3 H)
   succinate [CCO-CYTOSOL] + 3 H+ [CCO-CYTOSOL] => succinate [CCO-PERI-BAC] + 3 H+ [CCO-PERI-BAC]
   Genes: b0621

660. TRANS-RXN0-552
   succinate [CCO-PERI-BAC] => succinate [CCO-CYTOSOL]
   Genes: b1206

661. dicarboxylate transport, mitochondrial
   succinate [CCO-CYTOSOL] + (S)-malate [CCO-PERI-BAC] => (S)-malate [CCO-CYTOSOL] + succinate [CCO-PERI-BAC]
   Genes: b4138

662. Malate transport via diffusion (extracellular to periplasm)
   (S)-malate [CCO-CYTOSOL] => (S)-malate [CCO-MIT-LUM]

663. (S)-Lactate:oxaloacetate oxidoreductase, EC 1.1.99.7
   (S)-lactate + oxaloacetate <=> pyruvate + (S)-malate  (CCO-CYTOSOL)

664. RXN-14860, EC 1.5.1.-
   S-methyl-L-methionine + pyruvate + NADPH + H+ <=> sulfonopine + NADP+ + H2O  (CCO-CYTOSOL)
   Genes: G-15382

665. RXN-17394
   phosphoenolpyruvate + phosphate + H+ <=> pyruvate + diphosphate  (CCO-CYTOSOL)

666. RXNQT-4323, EC 4.4.1.-
   S-9-methylthiononylhydroximoyl-L-cysteine + H2O <=> 9-methylthiononylhydroximate + pyruvate + ammonium  (CCO-CYTOSOL)

667. S-alkyl-L-cysteinase, EC 4.4.1.6
   an S-alkyl-L-cysteine + H2O <=> an alkyl-thiol + pyruvate + ammonium  (CCO-CYTOSOL)
   Genes: (G-7983) or () or (HS06422) or (G-11453)

668. RXN-15577
   an S-alkyl-L-cysteine <=> an alkyl-thiol + 2-aminoprop-2-enoate + H+  (CCO-CYTOSOL)

669. RXN-15584
   3-chloro-D-alanine <=> 2-aminoprop-2-enoate + chloride + 2 H+  (CCO-CYTOSOL)

670. 3.6.3.11-RXN
   chloride [CCO-EXTRACELLULAR] + H2O [CCO-CYTOSOL] + ATP [CCO-CYTOSOL] <=> chloride [CCO-CYTOSOL] + phosphate [CCO-CYTOSOL] + ADP [CCO-CYTOSOL] + H+ [CCO-CYTOSOL]

671. RXN-17094
   2,5-dichloro-cis,cis-muconate <=> 2-chloro-trans-dienelactone + chloride  (CCO-CYTOSOL)

672. MPO, EC 1.11.2.2
   chloride + hydrogen peroxide + H+ <=> hypochlorous acid + H2O  (CCO-CYTOSOL)
   Genes: HS00140

673. chloride peroxygenase, EC 1.11.2.-
   an organic molecule + hypochlorous acid <=> an organochlorine compound + H2O  (CCO-CYTOSOL)

674. CPO, EC 1.11.1.10
   an organic molecule + chloride + hydrogen peroxide + H+ <=> an organochlorine compound + 2 H2O  (CCO-CYTOSOL)
   Genes: G-12307

675. RXN-10088, EC 5.5.1.-
   H+ + 3-methyl-cis-dienelactone + chloride <=> 5-chloro-3-methyl-cis-dienelactone  (CCO-CYTOSOL)
   Genes: G-11218

676. RXN-9899, EC 5.5.1.7
   5-chloro-3-methyl-cis-dienelactone <=> 2-chloro-4-methyl-cis,cis-muconate + H+  (CCO-CYTOSOL)

677. RXN-9898, EC 5.5.1.7
   2-chloro-4-methyl-cis-dienelactone <=> 2-chloro-4-methyl-cis,cis-muconate + H+  (CCO-CYTOSOL)

678. rxn06893
   chloride + benzene-1,4-diol + glutathione disulfide + H+ <=> chlorohydroquinone + 2 glutathione  (CCO-CYTOSOL)

679. Glutathione:oxygen oxidoreductase, EC 1.8.3.3
   oxygen + 2 glutathione => glutathione disulfide + hydrogen peroxide  (CCO-CYTOSOL)

680. GSH-insulin transhydrogenase, EC 1.8.4.2
   2 glutathione + a protein disulfide <=> glutathione disulfide + a protein dithiol  (CCO-CYTOSOL)

681. 1.8.4.1-RXN
   homocystine + 2 glutathione <=> glutathione disulfide + 2 L-homocysteine  (CCO-CYTOSOL)

682. L-Homocysteine hydrogen-sulfide-lyase (deaminating), EC 4.4.1.2
   H2O + L-homocysteine => hydrogen sulfide + 2-oxobutanoate + ammonium  (CCO-CYTOSOL)

683. carbon-disulfide hydrogen-sulfide-lyase (decarboxylating), EC 4.4.1.27
   carbon disulfide + 2 H2O <=> CO2 + 2 hydrogen sulfide  (CCO-CYTOSOL)
   Genes: G-17624

684. 2.5.1.65-RXN
   3-phospho-L-serine + hydrogen sulfide <=> L-cysteine + phosphate  (CCO-CYTOSOL)

685. RXN1F-13
   indole-3-carboxaldehyde + L-cysteine <=> S-indole-L-cysteine  (CCO-CYTOSOL)

686. RXN1F-14
   S-indole-L-cysteine <=> H+ + indole carboxyl tetrahydro-thiazole + H2O  (CCO-CYTOSOL)

687. L-cysteine transport via diffusion (extracellular to periplasm)
   L-cysteine [CCO-CYTOSOL] => L-cysteine [CCO-PERI-BAC]
   Genes: (b2578) or (b1533)

688. TRANS-RXN-287
   L-cysteine [CCO-PERI-BAC] + H+ [CCO-PERI-BAC] => L-cysteine [CCO-CYTOSOL] + H+ [CCO-CYTOSOL]
   Genes: b1729

689. RXNQT-4316
   H+ + 7-methylthioheptanaldoxime + NADPH + oxygen + L-cysteine => S-7-methylthioheptylhydroximoyl-L-cysteine + NADP+ + 2 H2O  (CCO-CYTOSOL)

690. RXNQT-4321, EC 4.4.1.-
   S-7-methylthioheptylhydroximoyl-L-cysteine + H2O <=> 7-methylthioheptylhydroximate + pyruvate + ammonium  (CCO-CYTOSOL)

691. chorismate pyruvate-hydrolase, EC 3.3.2.13
   chorismate + H2O <=> (3R,4R)-3,4-dihydroxy-3,4-dihydrobenzoate + pyruvate  (CCO-CYTOSOL)

692. L-alanine-(S)-methylmalonate semialdehyde aminotransferase, EC 2.6.1.-
   (S)-methylmalonate-semialdehyde + L-alanine <=> (S)-3-amino-2-methylpropanoate + pyruvate  (CCO-CYTOSOL)

693. (S)-2-Acetolactate pyruvate-lyase (carboxylating)
   (S)-2-acetolactate + thiamine diphosphate <=> 2-(alpha-hydroxyethyl)thiamine diphosphate + pyruvate  (CCO-CYTOSOL)

694. oximase, EC 2.6.3.1
   acetone + pyruvic oxime <=> acetone-oxime + pyruvate  (CCO-CYTOSOL)

695. 1.2.3.3-RXN
   H+ + pyruvate + phosphate + oxygen => acetyl phosphate + CO2 + hydrogen peroxide  (CCO-CYTOSOL)

696. acetyl-phosphate:L-lysine 6-N-acetyltransferase, EC 2.3.1.32
   L-lysine + acetyl phosphate <=> H+ + phosphate + N6-acetyl-L-lysine  (CCO-CYTOSOL)

697. 4.1.2.20-RXN
   (2S,3S)-2,3-dihydroxy-5-oxohexanedioate <=> pyruvate + tartronate semialdehyde  (CCO-CYTOSOL)

698. RXNQT-4319, EC 4.4.1.-
   S-5-methylthiopentylhydroximoyl-L-cysteine + H2O <=> 5-methylthiopentylhydroximate + pyruvate + ammonium  (CCO-CYTOSOL)

699. (R)-citramalyl-CoA lyase, EC 4.1.3.46
   (3R)-citramalyl-CoA <=> pyruvate + acetyl-CoA  (CCO-CYTOSOL)
   Genes: G-10378

700. GLUCOSAMINE-N-ACETYLTRANSFERASE-RXN-CPD-12538/ACETYL-COA//N-acetyl-D-glucosamine/CO-A/PROTON.57., EC 2.3.1.3
   alpha-D-glucosamine + acetyl-CoA <=> N-Acetyl-D-glucosamine + coenzyme A + H+  (CCO-CYTOSOL)

701. GLUCOSAMINE-N-ACETYLTRANSFERASE-RXN-CPD-12539/ACETYL-COA//N-acetyl-D-glucosamine/CO-A/PROTON.57., EC 2.3.1.3
   beta-D-glucosamine + acetyl-CoA <=> N-Acetyl-D-glucosamine + coenzyme A + H+  (CCO-CYTOSOL)

702. Acetyl-CoA:D-glucosamine N-acetyltransferase, EC 2.3.1.3
   D-glucosamine + acetyl-CoA <=> coenzyme A + N-Acetyl-D-glucosamine + H+  (CCO-CYTOSOL)

703. L-2-aminoadipate N-acetyltransferase, EC 2.3.1.-
   L-2-aminoadipate + acetyl-CoA <=> H+ + N2-acetyl-alpha-aminoadipate + coenzyme A  (CCO-CYTOSOL)

704. RXN0-6948, EC 2.3.1.1
   L-methionine + acetyl-CoA => Nalpha-acetyl-L-methionine + coenzyme A + H+  (CCO-CYTOSOL)
   Genes: b1448

705. Acetyl-CoA:L-aspartate N-acetyltransferase, EC 2.3.1.17
   L-aspartate + acetyl-CoA <=> H+ + N-acetyl-L-aspartate + coenzyme A  (CCO-CYTOSOL)

706. N-acetyl-L-aspartate:L-glutamate ligase (ADP, N-acetyl-L-aspartyl-L-glutamate-forming), EC 6.3.2.41
   N-acetyl-L-aspartate + L-glutamate + ATP => N-acetyl-alpha-L-aspartyl-L-glutamate + ADP + phosphate + H+  (CCO-CYTOSOL)

707. 3.6.3.23-RXN-CPD-13266/ATP/WATER//CPD-13266/ADP/Pi/PROTON.45.
   N-acetyl-alpha-L-aspartyl-L-glutamate [CCO-EXTRACELLULAR] + ATP [CCO-CYTOSOL] + H2O [CCO-CYTOSOL] <=> N-acetyl-alpha-L-aspartyl-L-glutamate [CCO-CYTOSOL] + ADP [CCO-CYTOSOL] + phosphate [CCO-CYTOSOL] + H+ [CCO-CYTOSOL]

708. N-acetyl-L-aspartate:L-glutamate ligase (ADP, N-acetyl-L-aspartyl-L-glutamyl-L-glutamate-forming), EC 6.3.2.42
   2 ATP + N-acetyl-L-aspartate + 2 L-glutamate => 2 ADP + 2 phosphate + N-acetyl-alpha-L-aspartyl-L-glutamyl-L-glutamate + 2 H+  (CCO-CYTOSOL)

709. 3.6.3.23-RXN-CPD-16471/ATP/WATER//CPD-16471/ADP/Pi/PROTON.45.
   N-acetyl-alpha-L-aspartyl-L-glutamyl-L-glutamate [CCO-EXTRACELLULAR] + ATP [CCO-CYTOSOL] + H2O [CCO-CYTOSOL] <=> N-acetyl-alpha-L-aspartyl-L-glutamyl-L-glutamate [CCO-CYTOSOL] + ADP [CCO-CYTOSOL] + phosphate [CCO-CYTOSOL] + H+ [CCO-CYTOSOL]

710. 2.3.1.44-RXN-CPD0-1122/ACETYL-COA//CPD-414/CO-A.35.
   N-acetyl-alpha-neuraminate + acetyl-CoA <=> N-acetyl-4-O-acetylneuraminate + coenzyme A  (CCO-CYTOSOL)

711. 2.3.1.44-RXN-CPD0-1123/ACETYL-COA//CPD-414/CO-A.35.
   N-acetyl-beta-neuraminate + acetyl-CoA <=> N-acetyl-4-O-acetylneuraminate + coenzyme A  (CCO-CYTOSOL)

712. 2.3.1.44-RXN
   N-acetylneuraminate + acetyl-CoA <=> N-acetyl-4-O-acetylneuraminate + coenzyme A  (CCO-CYTOSOL)

713. SIALATE-O-ACETYLESTERASE-RXN-CPD-414/WATER//CPD0-1122/ACET/PROTON.37., EC 3.1.1.53
   N-acetyl-4-O-acetylneuraminate + H2O => N-acetyl-alpha-neuraminate + acetate + H+  (CCO-CYTOSOL)

714. N-acetyl-alpha-neuraminate 2-epimerase, EC 5.1.3.24
   N-acetyl-alpha-neuraminate <=> N-acetyl-beta-neuraminate  (CCO-CYTOSOL)
   Genes: b4310

715. RXN-7864-CPD0-1123/ACETYL-COA//N-ACETYL-9-O-ACETYLNEURAMINATE/CO-A.58., EC 2.3.1.45
   N-acetyl-beta-neuraminate + acetyl-CoA <=> N-acetyl-9-O-acetylneuraminate + coenzyme A  (CCO-CYTOSOL)

716. RXN-13182-N-ACETYL-9-O-ACETYLNEURAMINATE/WATER//CPD0-1122/ACET/PROTON.60., EC 3.1.1.53
   N-acetyl-9-O-acetylneuraminate + H2O => N-acetyl-alpha-neuraminate + acetate + H+  (CCO-CYTOSOL)

717. RXN-7864-CPD0-1122/ACETYL-COA//N-ACETYL-9-O-ACETYLNEURAMINATE/CO-A.58., EC 2.3.1.45
   N-acetyl-alpha-neuraminate + acetyl-CoA <=> N-acetyl-9-O-acetylneuraminate + coenzyme A  (CCO-CYTOSOL)

718. RXN-13182-N-ACETYL-9-O-ACETYLNEURAMINATE/WATER//CPD0-1123/ACET/PROTON.60., EC 3.1.1.53
   N-acetyl-9-O-acetylneuraminate + H2O => N-acetyl-beta-neuraminate + acetate + H+  (CCO-CYTOSOL)

719. RXN-15313, EC 4.1.3.3
   N-acetyl-beta-neuraminate => N-acetyl-beta-D-mannosamine + pyruvate  (CCO-CYTOSOL)
   Genes: (G-9980) or (G-43729) or (G-43738) or (b3225)

720. RXN-15771, EC 2.2.1.-
   pyruvate + (E)-dec-3-en-2-one + H+ <=> (S)-3-hexanylhexane-2,5-dione + CO2  (CCO-CYTOSOL)
   Genes: SMWW4_v1c11010

721. RXN-13670, EC 2.6.1.-
   isobutanal + L-alanine <=> 2-methylpropanamine + pyruvate  (CCO-CYTOSOL)
   Genes: G-15359

722. RXN-13669
   2-methylpropanamine + oxygen + a reduced flavin => N-(2-methylpropyl)hydroxylamine + H2O + an oxidized flavin + H+  (CCO-CYTOSOL)
   Genes: G-15358

723. NADH-dependent flavin reductase, EC 1.5.1.36
   a reduced flavin + NAD+ <=> an oxidized flavin + NADH + H+  (CCO-CYTOSOL)
   Genes: (RHA1_ro04542) or (G-14767) or (Rv3567c) or (G-2002)

724. L-Valine carboxy-lyase, EC 4.1.1.14
   H+ + L-valine <=> CO2 + 2-methylpropanamine  (CCO-CYTOSOL)

725. RXNQT-4322, EC 4.4.1.-
   S-8-methylthiooctylhydroximoyl-L-cysteine + H2O <=> 8-methylthiooctylhydroximate + pyruvate + ammonium  (CCO-CYTOSOL)

726. rxn01203, EC 4.1.2.-
   2,4-dihydroxyhept-2-enedioate <=> succinate semialdehyde + pyruvate  (CCO-CYTOSOL)

727. L-Tyrosine phenol-lyase (deaminating), EC 4.1.99.2
   L-tyrosine + H2O <=> phenol + pyruvate + ammonium  (CCO-CYTOSOL)

728. RXN-17570
   phenol + oxygen + NADH + H+ => benzene-1,4-diol + NAD+ + H2O  (CCO-CYTOSOL)
   Genes: G-44510 and G-44509 and G-44507 and G-44508

729. TRANS-RXN0-529
   benzene-1,4-diol [CCO-CYTOSOL] => benzene-1,4-diol [CCO-PERI-BAC]

730. RXN0-7206-HYDROQUINONE//HYDROQUINONE.27.
   benzene-1,4-diol [CCO-PERI-BAC] <=> benzene-1,4-diol [CCO-EXTRACELLULAR]
   Genes: (b0929) or (b2215) or (b0241)

731. Gentisate carboxy-lyase, EC 4.1.1.62
   H+ + gentisate <=> CO2 + benzene-1,4-diol  (CCO-CYTOSOL)

732. 2.4.1.218-RXN
   UDP-alpha-D-glucose + benzene-1,4-diol => arbutin + UDP + H+  (CCO-CYTOSOL)

733. RXN-17504, EC 1.14.14.20
   phenol + oxygen + FADH2 => catechol + H2O + FAD + H+  (CCO-CYTOSOL)
   Genes: G-44450

734. CATECHOL-O-METHYLTRANSFERASE-RXN-CATECHOL/S-ADENOSYLMETHIONINE//CPD-400/ADENOSYL-HOMO-CYS/PROTON.64., EC 2.1.1.6
   catechol + S-adenosyl-L-methionine => guaiacol + S-adenosyl-L-homocysteine + H+  (CCO-CYTOSOL)

735. RXN-17139, EC 1.11.1.16
   1-(4-hydroxy-3-methoxyphenyl)-2-(2-methoxyphenoxy)propane-1,3-diol + hydrogen peroxide <=> vanillin + guaiacol + H2O + glycolaldehyde  (CCO-CYTOSOL)
   Genes: (G-11055) or (G-11054)

736. RXN-17138, EC 1.11.1.14
   1-(3,4-dimethoxyphenyl)-2-(2-methoxyphenoxy)propane-1,3-diol + hydrogen peroxide <=> veratraldehyde + guaiacol + H2O + glycolaldehyde  (CCO-CYTOSOL)

737. 4-hydroxy-L-threonine aldolase, EC 4.1.2.-
   4-hydroxy-L-threonine <=> glycolaldehyde + glycine  (CCO-CYTOSOL)
   Genes: b0870

738. Hydroxypyruvate carboxy-lyase, EC 4.1.1.40
   H+ + hydroxypyruvate <=> CO2 + glycolaldehyde  (CCO-CYTOSOL)

739. RXN-10857, EC 4.1.2.25
   7,8-dihydromonapterin <=> glycolaldehyde + 6-(hydroxymethyl)-7,8-dihydropterin  (CCO-CYTOSOL)
   Genes: AT3G11750

740. 2-Amino-4-hydroxy-6-hydroxymethyl-7,8-dihydropteridine:4-, EC 2.5.1.-
   6-(hydroxymethyl)-7,8-dihydropterin + 4-aminobenzoate <=> 7,8-dihydropteroate + H2O  (CCO-CYTOSOL)

741. 4-aminobutanoate:glyoxylate aminotransferase, EC 2.6.1.96
   4-aminobutanoate + glyoxylate <=> succinate semialdehyde + glycine  (CCO-CYTOSOL)
   Genes: AT3G22200-LER

742. ASPAROXO-RXN, EC 2.6.1.-
   L-asparagine + glyoxylate <=> 2-oxosuccinamate + glycine  (CCO-CYTOSOL)

743. 2.6.1.63-RXN
   L-kynurenine + glyoxylate <=> glycine + 4-(2-aminophenyl)-2,4-dioxobutanoate  (CCO-CYTOSOL)

744. glycine:NAD+ oxidoreductase (deaminating), EC 1.4.1.10
   NAD+ + H2O + glycine <=> H+ + ammonium + NADH + glyoxylate  (CCO-CYTOSOL)

745. RXN-11141
   S-ureidoglycine + glyoxylate <=> oxalurate + glycine  (CCO-CYTOSOL)

746. RXN-12221-CPD0-2298/2-OXO-5-METHYLTHIOPENTANOIC-ACID//CPD-389/ETHIONINE.62.
   S-ureidoglycine + 2-oxo-5-methylthiopentanoate <=> oxalurate + L-ethionine  (CCO-CYTOSOL)
   Genes: G-12587

747. RXN-12221-CPD0-2298/PYRUVATE//CPD-389/L-ALPHA-ALANINE.44.
   S-ureidoglycine + pyruvate <=> oxalurate + L-alanine  (CCO-CYTOSOL)
   Genes: G-12587

748. RXN-12221-CPD0-2298/2-KETO-6-AMINO-CAPROATE//CPD-389/LYS.47.
   S-ureidoglycine + 2-keto-6-aminocaproate <=> oxalurate + L-lysine  (CCO-CYTOSOL)
   Genes: G-12587

749. RXN-12221-CPD0-2298/2-KETOGLUTARATE//CPD-389/GLT.39.
   S-ureidoglycine + 2-oxoglutarate <=> oxalurate + L-glutamate  (CCO-CYTOSOL)
   Genes: G-12587

750. RXN-12221-CPD0-2298/2-OXOBUTANOATE//CPD-389/CPD-298.42.
   S-ureidoglycine + 2-oxobutanoate <=> oxalurate + N-methyl-L-alanine  (CCO-CYTOSOL)
   Genes: G-12587

751. AMINO-ACID-RACEMASE-RXN-CPD-298//CPD-14303.19., EC 5.1.1.10
   N-methyl-L-alanine <=> N-methyl-D-alanine  (CCO-CYTOSOL)

752. D-AMINO-ACID-OXIDASE-RXN-CPD-14303/OXYGEN-MOLECULE/WATER//AMMONIUM/HYDROGEN-PEROXIDE/2-OXOBUTANOATE.75., EC 1.4.3.3
   N-methyl-D-alanine + oxygen + H2O => ammonium + hydrogen peroxide + 2-oxobutanoate  (CCO-CYTOSOL)
   Genes: HS03351

753. RXN-14183-CPD-12253/NAD//2-OXOBUTANOATE/NADH/PROTON.42., EC 1.1.1.345
   (R)-2-hydroxybutanoate + NAD+ <=> 2-oxobutanoate + NADH + H+  (CCO-CYTOSOL)

754. RXN0-5200, EC 2.6.1.-
   an aminated amino group donor + 2-oxobutanoate <=> 2-aminobutanoate + a deaminated amino group donor  (CCO-CYTOSOL)
   Genes: b3572

755. RXN0-7074
   pyridoxamine 5'-phosphate + a deaminated amino group donor <=> pyridoxal 5'-phosphate + an aminated amino group donor  (CCO-CYTOSOL)

756. (R)-2-hydroxybutanoate dehydrogenase (NADP+), EC 1.1.1.272
   (R)-2-hydroxybutanoate + NADP+ <=> 2-oxobutanoate + NADPH + H+  (CCO-CYTOSOL)
   Genes: G-15392

757. RXN-15632-CPD-3564/NAD//2-OXOBUTANOATE/NADH/PROTON.41., EC 1.1.1.375
   (S)-2-hydroxybutanoate + NAD+ <=> 2-oxobutanoate + NADH + H+  (CCO-CYTOSOL)
   Genes: MJ0490

758. RXN-15632-CPD-3564/NADP//2-OXOBUTANOATE/NADPH/PROTON.43., EC 1.1.1.375
   (S)-2-hydroxybutanoate + NADP+ <=> 2-oxobutanoate + NADPH + H+  (CCO-CYTOSOL)
   Genes: MJ0490

759. L-AMINO-ACID-DEHYDROGENASE-RXN-CPD-298/NAD/WATER//2-OXOBUTANOATE/AMMONIUM/NADH/PROTON.55., EC 1.4.1.5
   N-methyl-L-alanine + NAD+ + H2O <=> 2-oxobutanoate + ammonium + NADH + H+  (CCO-CYTOSOL)

760. RXN-13927-CPD-3564/NAD//2-OXOBUTANOATE/NADH/PROTON.41., EC 1.1.1.337
   (S)-2-hydroxybutanoate + NAD+ <=> 2-oxobutanoate + NADH + H+  (CCO-CYTOSOL)
   Genes: G-1624

761. ALANINE--OXO-ACID-AMINOTRANSFERASE-RXN-L-ALPHA-ALANINE/2-OXOBUTANOATE//PYRUVATE/CPD-298.49., EC 2.6.1.12
   L-alanine + 2-oxobutanoate <=> pyruvate + N-methyl-L-alanine  (CCO-CYTOSOL)

762. N-methyl-L-alanine:NADP+ oxidoreductase (demethylating, deaminating), EC 1.4.1.17
   N-methyl-L-alanine + H2O + NADP+ <=> H+ + methylamine + pyruvate + NADPH  (CCO-CYTOSOL)

763. 2.1.1.21-RXN
   methylamine + L-glutamate <=> N-methyl-L-glutamate + ammonium  (CCO-CYTOSOL)

764. AMINO-ACID-RACEMASE-RXN-CPD-404//CPD-9400.18., EC 5.1.1.10
   N-methyl-L-glutamate <=> D-aminoadipate  (CCO-CYTOSOL)

765. D-AMINO-ACID-OXIDASE-RXN-CPD-9400/OXYGEN-MOLECULE/WATER//AMMONIUM/HYDROGEN-PEROXIDE/2K-ADIPATE.70., EC 1.4.3.3
   D-aminoadipate + oxygen + H2O => ammonium + hydrogen peroxide + 2-oxoadipate  (CCO-CYTOSOL)
   Genes: HS03351

766. RXN-12221-CPD0-2298/2K-ADIPATE//CPD-389/CPD-404.38.
   S-ureidoglycine + 2-oxoadipate <=> oxalurate + N-methyl-L-glutamate  (CCO-CYTOSOL)
   Genes: G-12587

767. RXN-12221-CPD0-2298/2-OXOSUCCINAMATE//CPD-389/ASN.40.
   S-ureidoglycine + 2-oxosuccinamate <=> oxalurate + L-asparagine  (CCO-CYTOSOL)
   Genes: G-12587

768. L-asparagine,2-oxoglutarate:oxygen oxidoreductase (3-hydroxylating), EC 1.14.11.39
   2-oxoglutarate + L-asparagine + oxygen => (3S)-3-hydroxy-L-asparagine + succinate + CO2  (CCO-CYTOSOL)

769. RXN-17679-CPD-6992/2-KETOGLUTARATE/OXYGEN-MOLECULE//CPD-13502/SUC/CARBON-DIOXIDE/WATER.77., EC 1.14.11.23
   (+)-pinobanksin + 2-oxoglutarate + oxygen <=> galangin + succinate + CO2 + H2O  (CCO-CYTOSOL)

770. Succinate:CoA ligase (GDP-forming)
   succinate + ITP + coenzyme A <=> succinyl-CoA + IDP + phosphate  (CCO-CYTOSOL)

771. ADP aminohydrolase, EC 3.5.4.7, 3.5.4.17
   ADP + H2O + H+ <=> IDP + ammonium  (CCO-CYTOSOL)

772. ATP:nucleoside-diphosphate phosphatransferase, EC 2.7.4.6
   ATP + IDP <=> ITP + ADP  (CCO-CYTOSOL)
   Genes: (HS00300 and HS04463) or (AT4G09320) or (YKL067W) or (b2518)

773. RXN-14024-ITP/WATER//IMP/Pi/PROTON.25., EC 3.6.1.5
   ITP + 2 H2O => IMP + 2 phosphate + 2 H+  (CCO-CYTOSOL)
   Genes: (G-14689) or (G-14688) or (G-14687) or (YER005W) or (BSU30630) or (HS06471) or (HS00665)

774. IMP transport via diffusion (extracellular to periplasm)
   IMP [CCO-CYTOSOL] => IMP [CCO-PERI-BAC]

775. NUCLEOSIDE-PHOSPHATE-KINASE-RXN-IMP/ATP//IDP/ADP.17., EC 2.7.4.4
   IMP + ATP => IDP + ADP  (CCO-CYTOSOL)

776. IDP diphosphohydrolase, EC 3.6.1.64
   IDP + H2O => IMP + phosphate + H+  (CCO-CYTOSOL)
   Genes: () or (G-15511) or (HS09501)

777. 2.7.1.143-RXN-INOSINE/PPI//IMP/Pi/PROTON.27.
   inosine + diphosphate <=> IMP + phosphate + H+  (CCO-CYTOSOL)

778. INOSINATE-NUCLEOSIDASE-RXN-IMP/WATER//HYPOXANTHINE/CPD-15318.34., EC 3.2.2.12
   IMP + H2O => hypoxanthine + alpha-D-ribose 5-phosphate  (CCO-CYTOSOL)

779. Ribose-5-phosphate:ammonia ligase (ADP-forming), EC 6.3.4.7
   alpha-D-ribose 5-phosphate + ATP + ammonium => ADP + phosphate + 5-phospho-beta-D-ribosylamine + H+  (CCO-CYTOSOL)

780. ATP:D-ribose-5-phosphate 1-phosphotransferase, EC 2.7.1.18
   alpha-D-ribose 5-phosphate + ATP <=> H+ + alpha-D-ribose 1,5-bisphosphate + ADP  (CCO-CYTOSOL)

781. phosphoribosylpyrophosphate phosphatase
   5-phospho-alpha-D-ribose 1-diphosphate + H2O <=> alpha-D-ribose 1,5-bisphosphate + phosphate + H+  (CCO-CYTOSOL)
   Genes: (HS03602) or (HS04604) or (HS05381) or (HS10696)

782. RXN-14456, EC 5.4.2.-
   alpha-D-ribose-1-phosphate <=> alpha-D-ribose 5-phosphate  (CCO-CYTOSOL)

783. RXN-14997
   alpha-D-ribose 5-phosphate => keto-D-ribose 5-phosphate  (CCO-CYTOSOL)

784. Hypoxanthine transport via diffusion (extracellular to periplasm)
   hypoxanthine [CCO-CYTOSOL] => hypoxanthine [CCO-PERI-BAC]

785. Hypoxanthine ion-coupled transport
   hypoxanthine [CCO-PERI-BAC] => hypoxanthine [CCO-CYTOSOL]
   Genes: (b4464) or (b4064)

786. INOSINATE-NUCLEOSIDASE-RXN-IMP/WATER//HYPOXANTHINE/CPD-16551.34., EC 3.2.2.12
   IMP + H2O => hypoxanthine + beta-D-ribose 5-phosphate  (CCO-CYTOSOL)

787. RXN-15346
   beta-D-ribose 5-phosphate => keto-D-ribose 5-phosphate  (CCO-CYTOSOL)

788. 5'-Inosinate phosphoribohydrolase, EC 3.2.2.12
   IMP + H2O => hypoxanthine + D-ribofuranose 5-phosphate  (CCO-CYTOSOL)

789. 2.7.1.156-RXN-ITP/ADENOSYLCOBINAMIDE//ADENOSYLCOBINAMIDE-P/IDP/PROTON.56.
   ITP + adenosylcobinamide <=> adenosyl-cobinamide phosphate + IDP + H+  (CCO-CYTOSOL)
   Genes: (G-502) or (G-10056)

790. rxn04413, EC 2.7.1.156
   adenosylcobinamide + GTP <=> adenosyl-cobinamide phosphate + GDP + H+  (CCO-CYTOSOL)
   Genes: (G-10056) or (G-502)

791. 2.7.1.156-RXN-XTP/ADENOSYLCOBINAMIDE//ADENOSYLCOBINAMIDE-P/XDP/PROTON.56.
   XTP + adenosylcobinamide <=> adenosyl-cobinamide phosphate + XDP + H+  (CCO-CYTOSOL)
   Genes: (G-502) or (G-10056)

792. NUCLEOSIDE-DIPHOSPHATASE-RXN-XDP/WATER//XANTHOSINE-5-PHOSPHATE/Pi/PROTON.44., EC 3.6.1.6
   XDP + H2O <=> XMP + phosphate + H+  (CCO-CYTOSOL)
   Genes: (HS09501) or (G-14689) or (G-14688) or (G-14687) or (YER005W) or (BSU30630) or (HS06471) or (HS00665)

793. NUCLEOSIDE-PHOSPHATE-KINASE-RXN-XANTHOSINE-5-PHOSPHATE/ATP//XDP/ADP.36., EC 2.7.4.4
   XMP + ATP => XDP + ADP  (CCO-CYTOSOL)

794. NUCLEOSIDE-DIP-KIN-RXN-XDP/ATP//XTP/ADP.17., EC 2.7.4.6
   XDP + ATP => XTP + ADP  (CCO-CYTOSOL)
   Genes: (b2518) or (YKL067W) or (AT4G09320) or (HS00300 and HS04463)

795. RXN-14024-XTP/WATER//XANTHOSINE-5-PHOSPHATE/Pi/PROTON.44., EC 3.6.1.5
   XTP + 2 H2O => XMP + 2 phosphate + 2 H+  (CCO-CYTOSOL)
   Genes: (G-14689) or (G-14688) or (G-14687) or (YER005W) or (BSU30630) or (HS06471) or (HS00665)

796. 2.7.1.143-RXN-XANTHOSINE/PPI//XANTHOSINE-5-PHOSPHATE/Pi/PROTON.49.
   xanthosine + diphosphate <=> XMP + phosphate + H+  (CCO-CYTOSOL)

797. XTP pyrophosphohydrolase, EC 3.6.1.66
   XTP + H2O => H+ + XMP + diphosphate  (CCO-CYTOSOL)
   Genes: (b2954) or (b2781)

798. 2.7.4.10-RXN-XTP/AMP//XDP/ADP.17.
   XTP + AMP <=> XDP + ADP  (CCO-CYTOSOL)

799. nucleoside-triphosphatase (XTP), EC 3.6.1.-
   XTP + H2O => H+ + XDP + phosphate  (CCO-CYTOSOL)
   Genes: (b4394) or (G-15522) or (HS06064) or (aq_1292)

800. 2.7.4.10-RXN-ITP/AMP//IDP/ADP.17.
   ITP + AMP <=> IDP + ADP  (CCO-CYTOSOL)

801. Inosine 5'-triphosphate pyrophosphohydrolase, EC 3.6.1.9
   ITP + H2O => H+ + IMP + diphosphate  (CCO-CYTOSOL)
   Genes: (b2954) or (b2781)

802. RIBONUCLEOSIDE-TRIP-REDUCT-RXN-FORMATE/ITP/PROTON//DITP/CARBON-DIOXIDE/WATER.46.
   formate + ITP + H+ => dITP + CO2 + H2O  (CCO-CYTOSOL)
   Genes: b4238

803. RXN-14024-DITP/WATER//DIMP/Pi/PROTON.27., EC 3.6.1.5
   dITP + 2 H2O => dIMP + 2 phosphate + 2 H+  (CCO-CYTOSOL)
   Genes: (G-14689) or (G-14688) or (G-14687) or (YER005W) or (BSU30630) or (HS06471) or (HS00665)

804. DEOXYNUCLEOSIDE-PHOSPHATE-KINASE-RXN-ATP/DIMP//ADP/CPD0-2231.24., EC 2.7.4.13
   ATP + dIMP => ADP + dIDP  (CCO-CYTOSOL)

805. deoxyinosine diphosphate phosphatase, EC 3.6.1.64
   dIDP + H2O => dIMP + phosphate + H+  (CCO-CYTOSOL)
   Genes: (G-15511) or (HS09501)

806. RXN-14473[CCO-CYTOSOL]-DIMP/WATER//DEOXYINOSINE/Pi.41., EC 3.1.3.31
   dIMP + H2O => 2'-deoxyinosine + phosphate  (CCO-CYTOSOL)

807. 2.7.1.145-RXN-DEOXYINOSINE/ATP//DIMP/ADP/PROTON.34.
   2'-deoxyinosine + ATP => dIMP + ADP + H+  (CCO-CYTOSOL)
   Genes: CG5452

808. NUCLEOSIDE-PHOSPHATE-KINASE-RXN-DIMP/ATP//CPD0-2231/ADP.24., EC 2.7.4.4
   dIMP + ATP => dIDP + ADP  (CCO-CYTOSOL)

809. ATP:nucleoside-diphosphate phosphatransferase, EC 2.7.4.6
   ATP + dIDP <=> ADP + dITP  (CCO-CYTOSOL)
   Genes: (HS00300 and HS04463) or (AT4G09320) or (YKL067W) or (b2518)

810. 2'-Deoxyinosine-5'-triphosphate pyrophosphohydrolase, EC 3.6.1.66
   dITP + H2O => H+ + dIMP + diphosphate  (CCO-CYTOSOL)
   Genes: (b2954) or (b2781)

811. RXN0-3741[CCO-CYTOSOL]-DIMP/WATER//DEOXYINOSINE/Pi.41., EC 3.1.3.89
   dIMP + H2O => 2'-deoxyinosine + phosphate  (CCO-CYTOSOL)
   Genes: (b2291) or (b2361)

812. 2.7.4.10-RXN-DITP/AMP//CPD0-2231/ADP.24.
   dITP + AMP <=> dIDP + ADP  (CCO-CYTOSOL)

813. NUCLEOSIDE-TRIPHOSPHATASE-RXN-DITP/WATER//CPD0-2231/Pi/PROTON.32., EC 3.6.1.15
   dITP + H2O => dIDP + phosphate + H+  (CCO-CYTOSOL)
   Genes: (aq_1292) or (HS06064) or (G-15522) or (G-14689) or (G-14688) or (G-14687) or (YER005W) or (BSU30630) or (HS06471) or (HS00665)

814. ATP aminohydrolase, EC 3.5.4.17, 3.5.4.18
   ATP + H2O + H+ <=> ammonium + ITP  (CCO-CYTOSOL)

815. ITP diphosphohydrolase, EC 3.6.1.-
   ITP + H2O => H+ + IDP + phosphate  (CCO-CYTOSOL)
   Genes: (b4394) or (G-15522) or (HS06064) or (aq_1292)

816. ornithine N-succinyltransferase, EC 2.3.1.109
   L-ornithine + succinyl-CoA <=> H+ + N2-succinyl-L-ornithine + coenzyme A  (CCO-CYTOSOL)
   Genes: G-8983 and G-8984

817. carbamoyl-phosphate:N2-succinyl-L-ornithine carbamoyltransferase, EC 2.1.3.11
   carbamoyl phosphate + N2-succinyl-L-ornithine <=> H+ + phosphate + N-succinyl-L-citrulline  (CCO-CYTOSOL)
   Genes: G-10893

818. 3-OXOACID-COA-TRANSFERASE-RXN, EC 2.8.3.5
   succinyl-CoA + a 3-oxo acid <=> succinate + a 3-oxoacyl-CoA  (CCO-CYTOSOL)

819. RXN-14933, EC 2.8.3.22
   succinyl-CoA + citramalate <=> citramalyl-CoA + succinate  (CCO-CYTOSOL)

820. RXN-17812, EC 1.14.11.51
   an N6-methyladenine in DNA + 2-oxoglutarate + oxygen <=> an adenine in DNA + formaldehyde + succinate + CO2  (CCO-CYTOSOL)

821. 2.1.1.72-RXN
   an adenine in DNA + S-adenosyl-L-methionine => S-adenosyl-L-homocysteine + an N6-methyladenine in DNA + H+  (CCO-CYTOSOL)
   Genes: (b3387) or (b3262)

822. N,N-Dimethylaniline-N-oxide formaldehyde-lyase, EC 4.1.2.24
   N,N-dimethylaniline-N-oxide <=> formaldehyde + N-methylaniline  (CCO-CYTOSOL)

823. RXN-17614
   tert-butoxymethanol <=> tert-butanol + formaldehyde  (CCO-CYTOSOL)

824. Bromochloromethane halidohydrolase, EC 3.8.1.1
   H2O + bromochloromethane <=> 2 H+ + bromide + chloride + formaldehyde  (CCO-CYTOSOL)

825. 4-CHLOROBENZOATE-DEHALOGENASE-RXN, EC 3.8.1.6
   H2O + 4-chlorobenzoate <=> H+ + chloride + 4-hydroxybenzoate  (CCO-CYTOSOL)

826. RXN-15397, EC 1.14.14.-
   (S)-beta-tyrosyl-[SgcC2] + chloride + oxygen + FADH2 => (S)-3-chloro-beta-tyrosyl-[SgcC2] + 2 H2O + FAD  (CCO-CYTOSOL)

827. RXN-15398, EC 1.14.14.15
   (S)-3-chloro-beta-tyrosyl-[SgcC2] + FADH2 + oxygen => (S)-3-chloro-5-hydroxy-beta-tyrosyl-[SgcC2] + FAD + H2O + H+  (CCO-CYTOSOL)

828. GST-RXN, EC 2.5.1.18
   1-chloro-2,4-dinitrobenzene + glutathione <=> H+ + 2,4-dinitrophenyl-S-glutathione + chloride  (CCO-CYTOSOL)
   Genes: (b1635) or (b2301) or (G-7921)

829. tryptophan 5-halogenase, EC 1.3.98.-
   2 H+ + L-tryptophan + FAD + chloride <=> 5-chloro-L-tryptophan + FADH2  (CCO-CYTOSOL)
   Genes: G-11706

830. RXN-14684, EC 1.14.14.-
   8-demethylnovobiocic acid + chloride + FADH2 + oxygen => clorobiocic acid + FAD + 2 H2O  (CCO-CYTOSOL)
   Genes: G-17608

831. RXN-10111, EC 1.97.1.-
   2,5-dichlorophenol + a reduced electron acceptor <=> 3-chlorophenol + chloride + an oxidized electron acceptor  (CCO-CYTOSOL)
   Genes: G-11222

832. L-pipecolate dehydrogenase, EC 1.5.99.3
   L-pipecolate + an oxidized electron acceptor <=> (S)-2,3,4,5-tetrahydropiperidine-2-carboxylate + a reduced electron acceptor + H+  (CCO-CYTOSOL)

833. L-lysine 6-dehydrogenase, EC 1.4.1.18
   L-lysine + NAD+ <=> 2 H+ + (S)-2,3,4,5-tetrahydropiperidine-2-carboxylate + NADH + ammonium  (CCO-CYTOSOL)
   Genes: () or (G-9563)

834. RXN0-2023, EC 2.8.1.13
   a uridine34 in tRNA + a [TusE sulfur carrier protein]-S-sulfanylcysteine + ATP + a reduced electron acceptor => a 2-thiouridine34 in tRNA + a [TusE sulfur carrier protein]-L-cysteine + AMP + diphosphate + an oxidized electron acceptor + H+  (CCO-CYTOSOL)
   Genes: b1133

835. 1.3.99.17-RXN
   quinoline + an oxidized electron acceptor + H2O <=> quinolin-2(1H)-one + a reduced electron acceptor  (CCO-CYTOSOL)

836. steroid 9alpha-hydroxylase, EC 1.14.99.24
   oxygen + a reduced electron acceptor + pregna-4,9(11)-diene-3,20-dione => H2O + an oxidized electron acceptor + 9,11-alpha-epoxypregn-4-ene-3,20-dione  (CCO-CYTOSOL)

837. RXN-17187
   C27-mycolipanoyl-CoA + oxygen + a reduced electron acceptor <=> C27-mycolipenyl-CoA + 2 H2O + an oxidized electron acceptor  (CCO-CYTOSOL)

838. RXN-8427, EC 1.3.-.-
   (-)-alpha-cuprenene + an oxidized electron acceptor => (-)-cuparene + a reduced electron acceptor  (CCO-CYTOSOL)

839. UDPglucose:gibberellin 2-O-beta-D-glucosyltransferase, EC 2.4.1.176
   UDP-alpha-D-glucose + gibberellin A3 + a reduced electron acceptor => gibberellin 2-O-beta-D-glucoside + UDP + H+ + an oxidized electron acceptor  (CCO-CYTOSOL)

840. DPNH diaphorase, EC 1.6.99.3
   NADH + H+ + an oxidized electron acceptor <=> NAD+ + a reduced electron acceptor  (CCO-CYTOSOL)

841. RXN-16894
   tirandamycin E + an oxidized electron acceptor <=> tirandamycin A + a reduced electron acceptor  (CCO-CYTOSOL)
   Genes: G-44120

842. RXN-16898
   tirandamycin A + oxygen + NADPH + H+ <=> tirandamycin B + H2O + NADP+  (CCO-CYTOSOL)

843. spermidine dehydrogenase, EC 1.5.99.6
   spermidine + H2O + an oxidized electron acceptor <=> propane-1,3-diamine + 4-aminobutanal + a reduced electron acceptor  (CCO-CYTOSOL)

844. 2.5.1.46-RXN
   spermidine + an [eIF5A-precursor]-lysine <=> an [eIF5A-precursor]-deoxyhypusine + propane-1,3-diamine + H+  (CCO-CYTOSOL)
   Genes: (G-27218) or (HS01810) or (G-10619) or (G-10617)

845. S-Adenosylmethioninamine:propane-1,3-diamine, EC 2.5.1.23
   propane-1,3-diamine + S-adenosyl 3-(methylthio)propylamine <=> norspermidine + H+ + S-methyl-5'-thioadenosine  (CCO-CYTOSOL)

846. RXN-10988
   3 2,3-dihydroxybenzoate + 2 L-threonine + norspermidine <=> vibriobactin + 7 H2O  (CCO-CYTOSOL)
   Genes: VC1579 and VC0772 and VC0780 and VC0771

847. RXN-15698, EC 2.5.1.126
   S-adenosyl 3-(methylthio)propylamine + norspermidine <=> S-methyl-5'-thioadenosine + norspermine + H+  (CCO-CYTOSOL)

848. RXN-10464, EC 1.5.3.16
   norspermine + oxygen + H2O => norspermidine + 3-aminopropanal + hydrogen peroxide  (CCO-CYTOSOL)
   Genes: AT5G13700

849. beta-Aminopropion aldehyde:NAD+ oxidoreductase, EC 1.2.1.-
   3-aminopropanal + NAD+ + H2O <=> 2 H+ + beta-alanine + NADH  (CCO-CYTOSOL)
   Genes: (AT3G48170) or () or () or (YMR170C) or (YMR169C)

850. Pantothenate amidohydrolase, EC 3.5.1.22
   H2O + (R)-pantothenate <=> (R)-pantoate + beta-alanine  (CCO-CYTOSOL)

851. RXN-14175, EC 6.3.2.44
   (R)-pantoate + beta-alanine + ATP => (R)-pantothenate + ADP + phosphate + H+  (CCO-CYTOSOL)

852. 3.5.1.92-RXN
   pantetheine + H2O <=> (R)-pantothenate + cysteamine  (CCO-CYTOSOL)

853. Acetyl-CoA:thioethanolamine S-acetyltransferase, EC 2.3.1.11
   cysteamine + acetyl-CoA <=> S-acetylthioethanolamine + coenzyme A  (CCO-CYTOSOL)

854. 3-Guanidinopropanoate amidinopropionase, EC 3.5.3.17
   H2O + 3-guanidinopropanoate <=> urea + beta-alanine  (CCO-CYTOSOL)

855. (R)-amidase, EC 3.5.1.100
   beta-alanine amide + H2O <=> beta-alanine + ammonium  (CCO-CYTOSOL)
   Genes: G-11461

856. D-Arginine amidinohydrolase, EC 3.5.3.10
   H2O + D-arginine <=> urea + D-ornithine  (CCO-CYTOSOL)

857. D-AMINO-ACID-OXIDASE-RXN-CPD-217/OXYGEN-MOLECULE/WATER//AMMONIUM/HYDROGEN-PEROXIDE/5-AMINO-2-OXOPENTANOATE.82., EC 1.4.3.3
   D-ornithine + oxygen + H2O => ammonium + hydrogen peroxide + 5-amino-2-oxo-pentanoate  (CCO-CYTOSOL)
   Genes: HS03351

858. RXN-12221-CPD0-2298/5-AMINO-2-OXOPENTANOATE//CPD-389/L-ORNITHINE.55.
   S-ureidoglycine + 5-amino-2-oxo-pentanoate <=> oxalurate + L-ornithine  (CCO-CYTOSOL)
   Genes: G-12587

859. RXN-12221-CPD0-2298/34-DIHYDROXYPHENYLPYRUVATE//CPD-389/CPD-15492.56.
   S-ureidoglycine + 3,4-dihydroxyphenylpyruvate <=> oxalurate + (R)-beta-hydroxy-L-tyrosine  (CCO-CYTOSOL)
   Genes: G-12587

860. 2.6.1.57-RXN-CPD-15492/2-KETOGLUTARATE//34-DIHYDROXYPHENYLPYRUVATE/GLT.58.
   (R)-beta-hydroxy-L-tyrosine + 2-oxoglutarate <=> 3,4-dihydroxyphenylpyruvate + L-glutamate  (CCO-CYTOSOL)
   Genes: b4054

861. RXN-17554, EC 2.6.1.8
   2-oxoglutarate + (2S)-2,4-diaminopentanedioate <=> L-glutamate + 4-amino-2-oxo-pentanedioate  (CCO-CYTOSOL)

862. 3,5-Diiodo-L-tyrosine:2-oxoglutarate aminotransferase, EC 2.6.1.24
   2-oxoglutarate + 3,5-diiodo-L-tyrosine <=> L-glutamate + diiodo-4-hydroxyphenylpyruvate  (CCO-CYTOSOL)

863. 3-(3,5-Diiodo-4-hydroxyphenyl)lactate:NAD+ oxidoreductase, EC 1.1.1.96
   diiodo-4-hydroxyphenyl-lactate + NAD+ <=> H+ + diiodo-4-hydroxyphenylpyruvate + NADH  (CCO-CYTOSOL)

864. RXN-10884, EC 6.3.-.-
   4-aminobenzoate + L-glutamate + ATP => H+ + p-aminobenzoyl glutamate + AMP + diphosphate  (CCO-CYTOSOL)
   Genes: AT5G13320

865. RXN0-5040, EC 3.5.1.-
   H2O + p-aminobenzoyl glutamate => 4-aminobenzoate + L-glutamate  (CCO-CYTOSOL)
   Genes: (b1337 and b1338) or ()

866. 2.6.1.82-RXN
   putrescine + 2-oxoglutarate <=> L-glutamate + 1-pyrroline + H2O  (CCO-CYTOSOL)
   Genes: b3073

867. 1.5.1.35-RXN, EC 1.2.1.-
   1-pyrroline + NAD+ + 2 H2O <=> 4-aminobutanoate + NADH + 2 H+  (CCO-CYTOSOL)

868. 4-aminobutyrate/glutamate antiport (periplasm)
   4-aminobutanoate [CCO-CYTOSOL] + L-glutamate [CCO-PERI-BAC] => L-glutamate [CCO-CYTOSOL] + 4-aminobutanoate [CCO-PERI-BAC]
   Genes: b1492

869. 2-AMINOHEXANOATE-AMINOTRANSFERASE-RXN, EC 2.6.1.67
   2-oxoglutarate + L-norleucine <=> L-glutamate + 2-oxohexanoate  (CCO-CYTOSOL)

870. RXN-10887, EC 6.3.-.-
   4-hydroxybenzoate + L-glutamate + ATP => H+ + N-(4-hydroxybenzoyl)-L-glutamate + AMP + diphosphate  (CCO-CYTOSOL)
   Genes: AT5G13320

871. RXN-17514
   GDP-4-dehydro-alpha-D-rhamnose + L-glutamate <=> GDP-4-dehydro-3,6-dideoxy-alpha-D-mannose + 2-oxoglutarate + ammonium  (CCO-CYTOSOL)
   Genes: G-10352

872. RXN-6543, EC 1.14.11.-
   gibberellin A25 + 2-oxoglutarate + oxygen => gibberellin A46 + succinate + CO2  (CCO-CYTOSOL)
   Genes: G-7387

873. 2.8.3.7-RXN, EC 2.8.3.22
   succinyl-CoA + (S)-citramalate <=> (3S)-citramalyl-CoA + succinate  (CCO-CYTOSOL)
   Genes: Caur_0179 and G-10371

874. Tartrate/succinate antiporter (periplasm)
   L-tartrate [CCO-PERI-BAC] + succinate [CCO-CYTOSOL] => L-tartrate [CCO-CYTOSOL] + succinate [CCO-PERI-BAC]
   Genes: b3063

875. TRANS-RXN0-517-SUC/PROTON//SUC/PROTON.23.
   succinate [CCO-PERI-BAC] + 2 H+ [CCO-PERI-BAC] => succinate [CCO-CYTOSOL] + 2 H+ [CCO-CYTOSOL]
   Genes: b3528

876. succinate:NAD+ oxidoreductase, EC 1.3.1.6
   NAD+ + succinate <=> H+ + NADH + fumarate  (CCO-CYTOSOL)

877. fumarate CoM:CoB oxidoreductase (succinate forming), EC 1.3.4.1
   fumarate + coenzyme M + coenzyme B <=> succinate + CoB-CoM heterodisulfide  (CCO-CYTOSOL)

878. TRANS-RXN-106A.cp
   succinate [CCO-CYTOSOL] + L-aspartate [CCO-PERI-BAC] => L-aspartate [CCO-CYTOSOL] + succinate [CCO-PERI-BAC]
   Genes: (b4123) or (b4138)

879. RXN-14814, EC 2.7.7.-
   L-aspartate + ATP + H+ <=> L-aspartyl adenylate + diphosphate  (CCO-CYTOSOL)

880. 6.3.1.4-RXN
   ammonium + L-aspartate + ATP => H+ + phosphate + L-asparagine + ADP  (CCO-CYTOSOL)

881. ORNITHINE--OXO-ACID-AMINOTRANSFERASE-RXN-L-ORNITHINE/2-OXOSUCCINAMATE//ASN/L-GLUTAMATE_GAMMA-SEMIALDEHYDE.65., EC 2.6.1.13
   L-ornithine + 2-oxosuccinamate <=> L-asparagine + L-glutamate-5-semialdehyde  (CCO-CYTOSOL)
   Genes: G-277

882. AMINO-ACID-RACEMASE-RXN-ASN//CPD-3633.14., EC 5.1.1.10
   L-asparagine <=> D-asparagine  (CCO-CYTOSOL)

883. D-AMINO-ACID-OXIDASE-RXN-CPD-3633/OXYGEN-MOLECULE/WATER//AMMONIUM/HYDROGEN-PEROXIDE/2-OXOSUCCINAMATE.76., EC 1.4.3.3
   D-asparagine + oxygen + H2O => ammonium + hydrogen peroxide + 2-oxosuccinamate  (CCO-CYTOSOL)
   Genes: HS03351

884. L-AMINO-ACID-DEHYDROGENASE-RXN-ASN/NAD/WATER//2-OXOSUCCINAMATE/AMMONIUM/NADH/PROTON.53., EC 1.4.1.5
   L-asparagine + NAD+ + H2O <=> 2-oxosuccinamate + ammonium + NADH + H+  (CCO-CYTOSOL)

885. ALANINE--OXO-ACID-AMINOTRANSFERASE-RXN-L-ALPHA-ALANINE/2-OXOSUCCINAMATE//PYRUVATE/ASN.47., EC 2.6.1.12
   L-alanine + 2-oxosuccinamate <=> pyruvate + L-asparagine  (CCO-CYTOSOL)

886. L-AMINO-ACID-OXIDASE-RXN-ASN/OXYGEN-MOLECULE/WATER//AMMONIUM/HYDROGEN-PEROXIDE/2-OXOSUCCINAMATE.71., EC 1.4.3.2
   L-asparagine + oxygen + H2O => ammonium + hydrogen peroxide + 2-oxosuccinamate  (CCO-CYTOSOL)

887. L-Asparagine:hydroxylamine gamma-aspartyltransferase, EC 2.3.2.7
   H+ + hydroxylamine + L-asparagine <=> ammonium + beta-L-aspartylhydroxamate  (CCO-CYTOSOL)

888. RXN-8052, EC 4.4.1.-
   S-(4-methylthiobutylhydroximoyl)-L-cysteine + H2O <=> 4-methylthiobutylhydroximate + pyruvate + ammonium  (CCO-CYTOSOL)

889. 2.6.1.40-RXN
   pyruvate + (R)-3-amino-2-methylpropanoate <=> L-alanine + (S)-methylmalonate-semialdehyde  (CCO-CYTOSOL)

890. RXN-14056
   (R)-methylmalonate-semialdehyde <=> (S)-methylmalonate-semialdehyde  (CCO-CYTOSOL)

891. L-AMINO-ACID-OXIDASE-RXN-L-ALPHA-ALANINE/OXYGEN-MOLECULE/WATER//AMMONIUM/HYDROGEN-PEROXIDE/PYRUVATE.75., EC 1.4.3.2
   L-alanine + oxygen + H2O => ammonium + hydrogen peroxide + pyruvate  (CCO-CYTOSOL)